Glycerolipid metabolism - Streptococcus pneumoniae INV104 (serotype 1)
KEGG pathway sni00561
Organism: Streptococcus pneumoniae INV104 (serotype 1) (Prokaryotes > Bacteria > Bacilli > Streptococcus)
Projected from a reference pathway through KEGG orthologs, so not all of it need apply to this organism.
Class: Metabolism > Lipid metabolism

## Reactions
1-Acyl-sn-glycerol 3-phosphate => Phosphatidate. Phosphatidate + CoA <=> 1-Acyl-sn-glycerol 3-phosphate + Acyl-CoA (R02241, EC 2.3.1.51). Catalysed by 1-acyl-sn-glycerol-3-phosphate acyltransferase: INV104_13800.
Glycerol => sn-Glycerol 3-phosphate. ATP + Glycerol <=> ADP + sn-Glycerol 3-phosphate (R00847, EC 2.7.1.30). Catalysed by glycerol kinase: glpK (INV104_18880).
Acyl phosphate + sn-Glycerol 3-phosphate => 1-Acyl-sn-glycerol 3-phosphate. Acyl phosphate + sn-Glycerol 3-phosphate <=> 1-Acyl-sn-glycerol 3-phosphate + Orthophosphate (R12241, EC 2.3.1.275). Catalysed by acyl phosphate:glycerol-3-phosphate acyltransferase: INV104_07040.
Digalactosyl-diacylglycerol => 1,2-Diacyl-3-beta-D-galactosyl-sn-glycerol. Digalactosyl-diacylglycerol + H2O <=> 1,2-Diacyl-3-beta-D-galactosyl-sn-glycerol + D-Galactose (R04470, EC 3.2.1.22). Catalysed by alpha-galactosidase: aga (INV104_16370).
1,2-Diacyl-sn-glycerol => 1,2-Diacyl-3-alpha-D-glucosyl-sn-glycerol. UDP-glucose + 1,2-Diacyl-sn-glycerol <=> UDP + 1,2-Diacyl-3-alpha-D-glucosyl-sn-glycerol (R10850, EC 2.4.1.337). Catalysed by 1,2-diacylglycerol 3-alpha-glucosyltransferase: INV104_09300.
Glycerol <=> Glycerone. Glycerol + NAD+ <=> Glycerone + NADH + H+ (R01034, EC 1.1.1.6). Catalysed by glycerol dehydrogenase: gldA (INV104_02140).
Glycerone => Glycerone phosphate. Phosphoenolpyruvate + Glycerone <=> Pyruvate + Glycerone phosphate (R01012, EC 2.7.1.121). Catalysed by phosphoenolpyruvate---glycerone phosphotransferase subunit DhaM: INV104_10120.
Acyl-[acyl-carrier protein] => Acyl phosphate. Acyl-[acyl-carrier protein] + Orthophosphate <=> Acyl phosphate + Acyl-carrier protein (R12240, EC 2.3.1.274). Catalysed by phosphate acyltransferase: plsX (INV104_00310).
